Pathway: Carbon fixation pathways in prokaryotes - Chryseobacterium sp. PCH239
KEGG pathway chrh00720
Organism: Chryseobacterium sp. PCH239 (Prokaryotes > Bacteria > Bacteroidota > Chryseobacterium)
The steps and any description are KEGG's general ones. This genome's genes are matched to them by orthology.
Class: Metabolism > Energy metabolism

Carbon fixation is an important pathway for autotrophs living in various environments. Plants and cyanobacteria fix CO2 as organic compounds using solar energy mainly by the reductive pentose phosphate cycle (also called Calvin cycle, Calvin-Benson cycle, or Calvin-Benson-Bassham cycle). There are, at least, five additional carbon fixation pathways known to exist in autotrophic bacteria and archaea, which differ in reducing compounds, energy source, and oxygen sensitivity of enzymes. (i) The reductive citric acid cycle (Arnon-Buchanan cycle) is found in microaerophiles and anaerobes, such as green sulfur bacteria. In one complete turn of this cycle, four molecules of CO2 are fixed by the enzymes that are sensitive to oxygen, resulting in the production of one molecule of oxaloacetate, which is itself an intermediate of the cycle. (ii) The reductive acetyl-CoA pathway (Wood-Ljungdahl pathway) is found in strictly anaerobic bacteria and archaea (Proteobacteria, Planctomycetes, Spirochaetes, and Euryarchaeota), some of which are methane-forming. A bifunctional enzyme, carbon monoxide dehydrogenase/acetyl-CoA synthase, catalyzes the reactions from CO2 to CO and from CO2 to a methyl group, and then to generate acetyl-CoA. (iii) The 3-hydroxypropionate bicycle is found in some green non-sulphur bacteria of the family Chloroflexaceae. In one complete turn of this bicycle, three molecules of bicarbonate are converted into one molecule of pyruvate. In addition, this bicycle provides the secondary benefit of useful intermediates for biosynthesis: acetyl-CoA, glyoxylate, and succinyl-CoA. (iv) The hydroxypropionate-hydroxybutyrate cycle is found in aerobic Crenarchaeota, Acidianus, Metallosphaera, and Sulfolobales. Some of the intermediates and the carboxylation reactions are the same as in the 3-hydroxypropionate bicycle. One complete turn of this cycle generates two molecules of acetyl-CoA, one of which is reutilized in the the cycle and the other is removed for cell material biosynthesis. (v) The dicarboxylate-hydroxybutyrate cycle was named after its intermediates: succinate (a kind of dicarboxylate) and hydroxybutyrate. This cycle has been found only in Ignicoccus hospitals, a strictly anaerobic hyperthermophilic archaea. Recent genome study suggests that this cycle may exist in Desulfurococcales (to which Ignicoccus belongs) and Thermoproteales (a taxon close to the origin of archaea). The first half of the cycle, from acetyl-CoA to succinate-CoA, corresponds to the reductive citric acid cycle and the latter half of the cycle, from succinate-CoA to two molecules of acetyl-CoA, corresponds to the hydroxypropionate-hydroxybutyrate cycle.

Reductive citrate cycle (Arnon-Buchanan cycle) (module M00173, partly present)
Step 1: Acetyl-CoA => Pyruvate. Reaction R01196 or R10866. No gene is listed for this step.
Step 2: Pyruvate => Phosphoenolpyruvate. Reaction R00199 or R00206. No gene is listed for this step.
Step 3: Phosphoenolpyruvate => Oxaloacetate. Orthophosphate + Oxaloacetate <=> H2O + Phosphoenolpyruvate + CO2 (R00345, EC 4.1.1.31). Catalysed by phosphoenolpyruvate carboxylase: KBP46_06590.
Step 4: Oxaloacetate => (S)-Malate. (S)-Malate + NAD+ <=> Oxaloacetate + NADH + H+ (R00342, EC 1.1.1.37). Catalysed by malate dehydrogenase: KBP46_20555.
Step 5: (S)-Malate <=> Fumarate. (S)-Malate <=> Fumarate + H2O (R01082, EC 4.2.1.2). Catalysed by fumarate hydratase, class I: KBP46_16250; fumarate hydratase, class II: fumC (KBP46_16245).
Step 6: Fumarate <=> Succinate. Quinone + Succinate <=> Hydroquinone + Fumarate (R02164, EC 1.3.5.1). Catalysed by succinate dehydrogenase flavoprotein subunit: KBP46_17785, KBP46_20520; succinate dehydrogenase iron-sulfur subunit: KBP46_17790, KBP46_20515; succinate dehydrogenase cytochrome b subunit: KBP46_17780, KBP46_20525.
Step 7: Succinate => Succinyl-CoA. ATP + Succinate + CoA <=> ADP + Orthophosphate + Succinyl-CoA (R00405, EC 6.2.1.5). Catalysed by succinyl-CoA synthetase alpha subunit: sucD (KBP46_20180); succinyl-CoA synthetase beta subunit: sucC (KBP46_18740).
Step 8: Succinyl-CoA => 2-Oxoglutarate. Reaction R01197. No gene is listed for this step.
Step 9: 2-Oxoglutarate => Isocitrate. Isocitrate + NADP+ <=> 2-Oxoglutarate + CO2 + NADPH + H+ (R00267, EC 1.1.1.42). Catalysed by isocitrate dehydrogenase: KBP46_00620.
Step 10: Isocitrate => cis-Aconitate. Isocitrate <=> cis-Aconitate + H2O (R01900, EC 4.2.1.3). Catalysed by aconitate hydratase 2 / 2-methylisocitrate dehydratase: KBP46_16640; aconitate hydratase A / 2-methylisocitrate dehydratase: KBP46_16635.
Step 11: cis-Aconitate => Citrate. Citrate <=> cis-Aconitate + H2O (R01325, EC 4.2.1.3). Catalysed by aconitate hydratase 2 / 2-methylisocitrate dehydratase: KBP46_16640; aconitate hydratase A / 2-methylisocitrate dehydratase: KBP46_16635.
Step 12: Citrate => (3S)-Citryl-CoA. Reaction R01322. No gene is listed for this step.
Step 13: (3S)-Citryl-CoA => Oxaloacetate + Acetyl-CoA. Reaction R00354. No gene is listed for this step.

Further reactions
  Acetyl-CoA => Malonyl-CoA. ATP + Acetyl-CoA + HCO3- <=> ADP + Orthophosphate + Malonyl-CoA (R00742, EC 6.4.1.2). Catalysed by acetyl-CoA carboxylase, biotin carboxylase subunit: accC (KBP46_17460); acetyl-CoA carboxylase carboxyl transferase subunit alpha: KBP46_17370; acetyl-CoA carboxylase carboxyl transferase subunit beta: accD (KBP46_14790); acetyl-CoA carboxylase biotin carboxyl carrier protein: accB (KBP46_17465).
  (S)-Methylmalonyl-CoA => (R)-Methylmalonyl-CoA. (R)-Methylmalonyl-CoA <=> (S)-Methylmalonyl-CoA (R02765, EC 5.1.99.1). Catalysed by methylmalonyl-CoA/ethylmalonyl-CoA epimerase: mce (KBP46_11075).
  (R)-Methylmalonyl-CoA <=> Succinyl-CoA (R00833, EC 5.4.99.2). Catalysed by methylmalonyl-CoA mutase: KBP46_02110, scpA (KBP46_16300).
  Acetoacetyl-CoA => Acetyl-CoA. 2 Acetyl-CoA <=> CoA + Acetoacetyl-CoA (R00238, EC 2.3.1.9). Catalysed by acetyl-CoA C-acetyltransferase: KBP46_02180, KBP46_04830, KBP46_13800.
  10-Formyltetrahydrofolate => 5,10-Methenyltetrahydrofolate. 5,10-Methenyltetrahydrofolate + H2O <=> 10-Formyltetrahydrofolate + H+ (R01655, EC 3.5.4.9). Catalysed by methylenetetrahydrofolate dehydrogenase (NADP+) / methenyltetrahydrofolate cyclohydrolase: KBP46_16390.
  5,10-Methenyltetrahydrofolate => 5,10-Methylenetetrahydrofolate. 5,10-Methylenetetrahydrofolate + NADP+ <=> 5,10-Methenyltetrahydrofolate + NADPH (R01220, EC 1.5.1.5). Catalysed by methylenetetrahydrofolate dehydrogenase (NADP+) / methenyltetrahydrofolate cyclohydrolase: KBP46_16390.
  5,10-Methylenetetrahydrofolate => 5-Methyltetrahydrofolate. 5-Methyltetrahydrofolate + NAD+ <=> 5,10-Methylenetetrahydrofolate + NADH + H+ (R07168, EC 1.5.1.54). Catalysed by methylenetetrahydrofolate reductase (NADH): metF (KBP46_12205).
  Acetate => Acetyl-CoA. ATP + Acetate + CoA <=> AMP + Diphosphate + Acetyl-CoA (R00235, EC 6.2.1.1). Catalysed by acetyl-CoA synthetase: acs (KBP46_06455).
